KBase model GCF_000008525.1: genome-scale metabolic model of Helicobacter pylori 26695

The model has 873 reactions, 853 metabolites and 412 genes. Metabolites by compartment: cytosol 784, extracellular space 69.
The model file names no subsystems; reactions are grouped by the subsystem or pathway that their identifiers have in BiGG, VMH, KEGG or MetaCyc, so a group may be only a fragment of its pathway.

Subsystems (reactions, genes):
- Reactions with no subsystem: 199, 137
- Exchange and demand reactions: 71, 0
- Glycerophospholipid metabolism: 59, 10
- Transport: 51, 20
- Purine metabolism: 40, 21
- Fatty acid biosynthesis: 29, 8
- Pyrimidine metabolism: 26, 21
- Porphyrin and chlorophyll metabolism: 22, 11
- Phenylalanine, tyrosine and tryptophan biosynthesis: 18, 15
- Lipopolysaccharide biosynthesis: 18, 11
- Folate biosynthesis: 15, 10
- Glycine, serine and threonine metabolism: 13, 13
- Pantothenate and CoA biosynthesis: 12, 7
- Terpenoid backbone biosynthesis: 12, 6
- Arginine and proline metabolism: 12, 7
- Transport, Inner Membrane: 11, 8
- Glycolysis / Gluconeogenesis: 11, 11
- Pentose phosphate pathway: 11, 10
- Ubiquinone and other terpenoid-quinone biosynthesis: 11, 1
- Lipopolysaccharide Biosynthesis / Recycling: 10, 0
- Cysteine and methionine metabolism: 9, 5
- Riboflavin metabolism: 9, 6
- Nicotinate and nicotinamide metabolism: 9, 6
- Alanine, aspartate and glutamate metabolism: 9, 8
- Lysine biosynthesis: 8, 5
- Peptidoglycan biosynthesis: 7, 3
- Citrate cycle (TCA cycle): 7, 4
- Thiamine metabolism: 7, 5
- Valine, leucine and isoleucine degradation: 7, 2
- Histidine metabolism: 7, 0
- Cofactor and Prosthetic Group Biosynthesis: 6, 6
- Vitamin B6 metabolism: 6, 6
- Fatty acid elongation: 6, 1
- Valine, leucine and isoleucine biosynthesis: 6, 1
- Amino sugar and nucleotide sugar metabolism: 6, 6
- Fructose and mannose metabolism: 5, 5
- Inorganic Ion Transport and Metabolism: 5, 2
- One carbon pool by folate: 5, 3
- Streptomycin biosynthesis: 5, 1
- Propanoate metabolism: 4, 2
- Biotin metabolism: 4, 4
- Lysine degradation: 3, 2
- Transport, extracellular: 3, 3
- Nitrogen metabolism: 3, 2
- Citric Acid Cycle: 3, 3
- Glyoxylate and dicarboxylate metabolism: 3, 4
- D-Glutamine and D-glutamate metabolism: 3, 3
- Pyruvate metabolism: 2, 2
- Oxidative Phosphorylation: 2, 4
- Phenylalanine metabolism: 2, 2
- Lipid A-core biosynthesis (E. coli K-12): 2, 3
- Transport, Outer Membrane Porin: 2, 2
- Transport, Vacuolar: 2, 1
- Methane metabolism: 2, 2
- Carbon fixation in photosynthetic organisms: 2, 2
- superpathway of chorismate metabolism: 2, 1
- Glutathione metabolism: 2, 3
- D-Alanine metabolism: 2, 1
- Synthesis and degradation of ketone bodies: 2, 2
- beta-Alanine metabolism: 2, 2
- Glycerolipid metabolism: 2, 1
- S-adenosyl-L-methionine cycle I: 1, 1
- (aminomethyl)phosphonate degradation: 1, 1
- Methionine Metabolism: 1, 1
- Taurine and hypotaurine metabolism: 1, 1
- Purine and Pyrimidine Biosynthesis: 1, 1
- Fatty Acid Degradation: 1, 1
- Cyanoamino acid metabolism: 1, 1
- superpathway of phospholipid biosynthesis I (bacteria): 1, 2
- Peptidoglycan Metabolism: 1, 1
- Aminobenzoate degradation: 1, 2
- Pentose and glucuronate interconversions: 1, 1
- 1,3-propanediol biosynthesis (engineered): 1, 1
- superoxide radicals degradation: 1, 1
- TCA cycle VII (acetate-producers): 1, 1
- Galactose metabolism: 1, 1
- Oxidoreduction of electron transfer metabolites: 1, 14
- rubber biosynthesis: 1, 1
- Alanine and Aspartate Metabolism: 1, 1
- ATP biosynthesis: 1, 5
- enterobacterial common antigen biosynthesis: 1, 1
- aerobic respiration I (cytochrome c): 1, 2
- Central Metabolism: 1, 4
- Carbon fixation pathways in prokaryotes: 1, 2
- Styrene degradation: 1, 2
- Nucleotide Metabolism: 1, 1
- superpathway of histidine, purine, and pyrimidine biosynthesis: 1, 1
- Tryptophan metabolism: 1, 2
- pentose phosphate pathway (oxidative branch) I: 1, 1
- Benzoate degradation: 1, 1
- long-chain fatty acid activation: 1, 0
- Lipids: 1, 0
- superpathway of (Kdo)2-lipid A biosynthesis: 1, 0
- Toluene degradation: 1, 0
- L-isoleucine degradation I: 1, 0
- Fatty acid synthesis: 1, 0
- L-lysine biosynthesis I: 1, 0
- Teichoic acid biosynthesis: 1, 0
- Valine, leucine, and isoleucine metabolism: 1, 0
- Threonine and Lysine Metabolism: 1, 0

Biomass reaction GramNegativeBiomass auto biomass: 35.5403 H2O + 40.1102 ATP + 0.00309647 NAD + 0.00309647 NADP + 0.00309647 CoA + 0.00309647 FAD + 0.00309647 Pyridoxal phosphate + 0.00309647 S-Adenosyl-L-methionine + 0.219088 L-Glutamate + 0.00309647 Heme + 0.00309647 Mn2+ + 0.50987 Glycine + 0.00309647 Zn2+ + 0.427934 L-Alanine + 0.135407 GTP + 0.285438 L-Lysine + 0.200831 L-Aspartate + 0.00309647 GSH + 0.00309647 Sulfate + 0.246697 L-Arginine + 0.0841036 CTP + 0.219088 L-Glutamine + 0.179456 L-Serine + 0.00309647 TPP + 0.00309647 Cu2+ + 0.127801 L-Methionine + 0.0908319 UTP + 0.00309647 Ca2+ + 0.0472019 L-Tryptophan + 0.154519 L-Phenylalanine + 0.120677 L-Tyrosine + 0.0761465 L-Cysteine + 0.00309647 Tetrahydrofolate + 0.00309647 Cl- + 0.375389 L-Leucine + 0.0195795 dATP + 0.00309647 Putrescine + 0.0792636 L-Histidine + 0.184355 L-Proline + 0.200831 L-Asparagine + 0.00309647 Co2+ + 0.352233 L-Valine + 0.211073 L-Threonine + 0.00309647 Calomide + 0.00309647 10-Formyltetrahydrofolate + 0.00309647 K+ + 0.00309647 Riboflavin + 0.0124655 dGTP + 0.00309647 Mg + 0.00309647 Spermidine + 0.241799 L-Isoleucine + 0.00309647 5-Methyltetrahydrofolate + 0.0124655 dCTP + 0.0195795 TTP + 0.00309647 Siroheme + 0.0250106 Bactoprenyl diphosphate + 0.00309647 Fe2+ + 0.00309647 fe3 + 0.00309647 ACP + 0.00309647 2-Demethylmenaquinone 8 + 0.0250106 core oligosaccharide lipid A + 0.00309647 Menaquinone 8 + 0.010648 phosphatidylethanolamine dioctadecanoyl + 0.010648 Phosphatidylglycerol dioctadecanoyl + 0.00309647 Ubiquinone-8 + 0.0250106 Peptidoglycan polymer (n subunits) + 0.010648 Diisoheptadecanoylphosphatidylethanolamine + 0.010648 Dianteisoheptadecanoylphosphatidylethanolamine + 0.010648 Diisoheptadecanoylphosphatidylglycerol + 0.010648 Dianteisoheptadecanoylphosphatidylglycerol + 0.010648 Stearoylcardiolipin (B. subtilis) + 0.010648 Isoheptadecanoylcardiolipin (B. subtilis) + 0.010648 Anteisoheptadecanoylcardiolipin (B. subtilis) + Protein biosynthesis + DNA replication + RNA transcription => 40 ADP + 39.9969 Phosphate + 0.484608 PPi + 40 H+ + 0.00309647 Dimethylbenzimidazole + 0.00309647 Cobinamide + Biomass + 0.00309647 apo-ACP + 0.0250106 Peptidoglycan polymer (n-1 subunits)